One subsystem of Path2Models BMID000000142057, a genome-scale metabolic model of Propionibacterium acnes 6609: 27 reactions and 45 genes.
The model assigns no subsystems; reactions are grouped by the KEGG pathway of their KEGG reaction, so a group may be only a fragment of its pathway. Arrows are two-way because the pipeline did not curate directions.

reaction | equation | compartment | EC | gene rule | PMID
2-oxoglutarate:ferredoxin oxidoreductase (decarboxylating) | 2 H(+) + CO(2) + 2 reduced ferredoxin + succinyl-CoA(5-) ⇌ CoA + 2 oxidized ferredoxin + 2-oxoglutarate | intracellular | 1.2.7.3 | TIB1ST10_09715 or TIB1ST10_09720 or TIB1ST10_03580 or TIB1ST10_06295 or TIB1ST10_06460 or TIB1ST10_08850 | -
Isocitrate:NADP+ oxidoreductase (decarboxylating) | CO(2) + 2-oxoglutarate + NADPH ⇌ NADP(+) + isocitrate(3-) | intracellular | 1.1.1.42 | TIB1ST10_08935 | -
isocitrate hydro-lyase (cis-aconitate-forming) | H2O + cis-aconitate(3-) ⇌ isocitrate(3-) | intracellular | 4.2.1.3 | TIB1ST10_05445 | -
3-oxopropanoate:NADP+ oxidoreductase (CoA-malonylating) | H(+) + malonyl-CoA(5-) + NADPH ⇌ CoA + 3-oxopropanoate + NADP(+) | intracellular | 1.2.1.-, 1.2.1.18, 1.2.1.75 | TIB1ST10_02355 | -
5,10-methylenetetrahydrofolate:NADP+ oxidoreductase | (6R)-5,10-methylenetetrahydrofolate + NADP(+) ⇌ (6R)-5,10-methenyltetrahydrofolate + NADPH | intracellular | 1.5.1.5 | TIB1ST10_08960 | -
5,10-Methenyltetrahydrofolate 5-hydrolase (decyclizing) | H2O + (6R)-5,10-methenyltetrahydrofolate ⇌ H(+) + 10-formyltetrahydrofolate(2-) | intracellular | 3.5.4.9, 6.3.4.3 | TIB1ST10_08960 | -
Formate:tetrahydrofolate ligase (ADP-forming) | ATP + formate + (6S)-5,6,7,8-tetrahydrofolate ⇌ 10-formyltetrahydrofolate(2-) + ADP + phosphate | intracellular | 3.5.4.9, 6.3.4.3 | TIB1ST10_00235 or TIB1ST10_08980 or TIB1ST10_08985 | -
pyruvate:ferredoxin 2-oxidoreductase (CoA-acetylating) | H(+) + CO(2) + reduced ferredoxin + acetyl-CoA(4-) ⇌ CoA + oxidized ferredoxin + pyruvate | intracellular | 1.2.7.-, 1.2.7.1 | TIB1ST10_05085 or TIB1ST10_06295 or TIB1ST10_08850 or TIB1ST10_10615 or TIB1ST10_10620 or TIB1ST10_10625 or TIB1ST10_00815 | -
ATP:pyruvate,phosphate phosphotransferase | pyruvate + ATP + phosphate ⇌ H(+) + diphosphate(3-) + AMP + phosphoenolpyruvate | intracellular | 2.7.9.1 | TIB1ST10_10410 | -
ATP:pyruvate,water phosphotransferase | H2O + pyruvate + ATP ⇌ 2 H(+) + AMP + phosphoenolpyruvate + phosphate | intracellular | 2.7.9.2 | TIB1ST10_03970 | -
Acetate:CoA ligase (AMP-forming) | diphosphate(3-) + AMP + acetyl-CoA(4-) ⇌ CoA + acetate + ATP | intracellular | 6.2.1.1 | TIB1ST10_04690 or TIB1ST10_04695 | -
Pyruvate:carbon-dioxide ligase (ADP-forming) | pyruvate + ATP + bicarbonate ⇌ H(+) + oxaloacetate + ADP + phosphate | intracellular | 6.4.1.1 | TIB1ST10_10220 | -
(S)-malate:NAD+ oxidoreductase | H(+) + NADH(2-) + oxaloacetate ⇌ NAD(+) + (S)-malate | intracellular | 1.1.1.299, 1.1.1.37, 1.1.1.38 | TIB1ST10_08945 | -
(S)-malate hydro-lyase (fumarate-forming) | H2O + fumarate(2-) ⇌ (S)-malate | intracellular | 4.2.1.2 | TIB1ST10_11675 | -
succinyl-CoA:malate CoA-transferase | succinyl-CoA(5-) + (S)-malate ⇌ (S)-malyl-CoA + succinate(2-) | intracellular | 2.8.3.- | TIB1ST10_09015 or TIB1ST10_09020 | -
Succinate:CoA ligase (ADP-forming) | ADP + phosphate + succinyl-CoA(5-) ⇌ CoA + succinate(2-) + ATP | intracellular | 6.2.1.4, 6.2.1.5 | TIB1ST10_09015 or TIB1ST10_09020 | -
Succinate:(acceptor) oxidoreductase | H(+) + succinate(2-) + FAD ⇌ H(+) + FADH2 + fumarate(2-) | intracellular | 1.3.5.1, 1.3.99.1 | TIB1ST10_04895 or TIB1ST10_04900 or TIB1ST10_04905 or TIB1ST10_07380 or TIB1ST10_07385 or TIB1ST10_07390 | -
5-methyltetrahydrofolate:NAD+ oxidoreductase | H(+) + NADH(2-) + (6R)-5,10-methylenetetrahydrofolate ⇌ 5-methyltetrahydrofolate(2-) + NAD(+) | intracellular | 1.5.1.20 | TIB1ST10_03785 or TIB1ST10_03790 | -
acetyl-CoA:oxaloacetate C-acetyltransferase [(pro-S)-carboxymethyl-forming, ADP-phosphorylating] | CoA + citrate + ATP ⇌ acetyl-CoA(4-) + oxaloacetate + ADP + phosphate | intracellular | 2.3.3.8, 4.1.3.6 | TIB1ST10_07315 or TIB1ST10_11580 or TIB1ST10_09790 | -
Acetyl-CoA:carbon-dioxide ligase (ADP-forming) | H(+) + malonyl-CoA(5-) + ADP + phosphate ⇌ acetyl-CoA(4-) + ATP + bicarbonate | intracellular | 6.4.1.2 | TIB1ST10_08840 | -
Propanoyl-CoA:carbon-dioxide ligase (ADP-forming) | H(+) + (S)-methylmalonyl-CoA(5-) + ADP + phosphate ⇌ ATP + bicarbonate + propionyl-CoA(4-) | intracellular | 6.4.1.3 | TIB1ST10_08770 | -
citrate hydro-lyase (cis-aconitate-forming) | H2O + cis-aconitate(3-) ⇌ citrate | intracellular | 4.2.1.3, 4.2.1.4 | TIB1ST10_05445 | -
(S)-3-Hydroxybutanoyl-CoA hydro-lyase | H2O + crotonoyl-CoA(4-) ⇌ (S)-3-hydroxybutanoyl-CoA(4-) | intracellular | 4.2.1.-, 4.2.1.116, 4.2.1.17, 4.2.1.55 | TIB1ST10_09690 | -
(R)-Methylmalonyl-CoA CoA-carbonylmutase | succinyl-CoA(5-) ⇌ (R)-methylmalonyl-CoA(5-) | intracellular | 5.4.99.2 | TIB1ST10_03080 or TIB1ST10_03085 | -
Methylmalonyl-CoA epimerase | (R)-methylmalonyl-CoA(5-) ⇌ (S)-methylmalonyl-CoA(5-) | intracellular | 5.1.99.1 | TIB1ST10_05670 | -
3-Hydroxypropionyl-CoA hydro-lyase | H2O + acryloyl-CoA(4-) ⇌ 3-hydroxypropanoyl-CoA(4-) | intracellular | 4.2.1.116, 4.2.1.17 | TIB1ST10_09690 | -
(3S)-citramalyl-CoA hydro-lyase (mesaconyl-C4-CoA-forming) | (3S)-citramalyl-CoA(5-) ⇌ mesaconyl-C4-CoA + H2O | intracellular | - | TIB1ST10_11120 | -

Genes: TIB1ST10_04690, TIB1ST10_04695, TIB1ST10_09715, TIB1ST10_09720, TIB1ST10_03580, TIB1ST10_06295, TIB1ST10_06460, TIB1ST10_08850, TIB1ST10_09015, TIB1ST10_09020, TIB1ST10_11675, TIB1ST10_05445, TIB1ST10_08945, TIB1ST10_09690, TIB1ST10_03080, TIB1ST10_03085, TIB1ST10_05670, TIB1ST10_08770, TIB1ST10_08935, TIB1ST10_10410, TIB1ST10_02355, TIB1ST10_04895, TIB1ST10_04900, TIB1ST10_04905, TIB1ST10_07380, TIB1ST10_07385, TIB1ST10_07390, TIB1ST10_03785, TIB1ST10_03790, TIB1ST10_08960, TIB1ST10_00235, TIB1ST10_08980, TIB1ST10_08985, TIB1ST10_08840, TIB1ST10_05085, TIB1ST10_10615, TIB1ST10_10620, TIB1ST10_10625, TIB1ST10_00815, TIB1ST10_07315, TIB1ST10_11580, TIB1ST10_09790, TIB1ST10_10220, TIB1ST10_03970, TIB1ST10_11120

Subsystem: Carbon fixation pathways in prokaryotes